Polyprenyl Metabolism in an organism or community that the file does not name
Subsystem of SRR9220556.asm1 (Gibbons-Lab/2021_microbiome_course_data), a genome-scale metabolic model of an organism or community that the file does not name. It holds 6 reactions and 4 genes.
The model file names no subsystems; reactions are grouped by the subsystem or pathway that their identifiers have in BiGG, VMH, KEGG or MetaCyc, so a group may be only a fragment of its pathway.

reaction | equation | compartment | EC | gene rule | PMID
HMEDS | 2-C-methyl-D-erythritol 2,4-cyclodiphosphate + 2 Reduced ferredoxin → 2 Oxidized ferredoxin + H2O + Hmbpp c | cytosol | - | k141_86_238 | -
HMEDR | 2 H+ + Hmbpp c + NADH → H2O + Isopentenyl diphosphate + NAD+ | cytosol | - | k141_34_108 | -
DPPS: Decaprenyl synthase | Farnesyl diphosphate + 7 Isopentenyl diphosphate → All trans Decaprenyl diphosphate + 7 Diphosphate | cytosol | 2.5.1.91 | k141_106_213 or k141_142_33 | -
UDPDPS: Undecaprenyl-diphosphate synthase | All trans Decaprenyl diphosphate + Isopentenyl diphosphate + H+ → Diphosphate + Undecaprenyl diphosphate | cytosol | - | k141_142_33 | -
IPDPUDCT | Geranylgeranyl diphosphate + 7 Isopentenyl diphosphate + H+ → 7 Diphosphate + Undecaprenyl diphosphate | cytosol | - | k141_142_33 | -
MECDPDH: 2C-methyl-D-erythritol 2,4 cyclodiphosphate dehydratase | 2-C-methyl-D-erythritol 2,4-cyclodiphosphate + H+ → 1-hydroxy-2-methyl-2-(E)-butenyl 4-diphosphate + H2O | cytosol | - | k141_86_238 | -